L-arginine degradation VI (arginase 2 pathway) in an organism or community that the file does not name
Subsystem of filtered-Reactions.tbl (DriesClose/Validation-PaRMMoSaHN), a genome-scale metabolic model of an organism or community that the file does not name. It holds 5 reactions and 1 gene.

1. trans-4-Hydroxy-L-proline:NAD+ 5-oxidoreductase, EC 1.5.1.2
   NAD + trans-4-Hydroxy-L-proline → 2 H+ + NADH + 3-Hydroxy-L-1-pyrroline-5-carboxylate  (cytosol)
   Genes: HFBJIN_26300
   KEGG R03291; MetaNetX MNXR100698

2. trans-4-Hydroxy-L-proline:NADP+ 5-oxidoreductase, EC 1.5.1.2
   NADP + trans-4-Hydroxy-L-proline → 2 H+ + NADPH + 3-Hydroxy-L-1-pyrroline-5-carboxylate  (cytosol)
   Genes: HFBJIN_26300
   KEGG R03293; MetaNetX MNXR100699

3. L-Proline:NAD+ 5-oxidoreductase, EC 1.5.1.2
   2 H+ + NADH + 1-Pyrroline-5-carboxylate → NAD + L-Proline  (cytosol)
   Genes: HFBJIN_26300
   KEGG R01248; MetaNetX MNXR102303

4. proline oxidase, EC 1.5.1.2
   L-Proline + Ubiquinone-8 → H+ + 1-Pyrroline-5-carboxylate + Ubiquinol-8  (cytosol)
   Genes: HFBJIN_26300

5. L-Proline:NADP+ 5-oxidoreductase, EC 1.5.1.2
   2 H+ + NADPH + 1-Pyrroline-5-carboxylate → NADP + L-Proline  (cytosol)
   Genes: HFBJIN_26300
   KEGG R01251; MetaNetX MNXR102302